Lysine biosynthesis in Bordetella bronchialis
Subsystem of 463025.4 (emmamglass/ProbioticsAndWomensHealth), a genome-scale metabolic model of Bordetella bronchialis. It holds 11 reactions and 27 genes.
The model file names no subsystems; reactions are grouped by the subsystem or pathway that their identifiers have in BiGG, VMH, KEGG or MetaCyc, so a group may be only a fragment of its pathway.
The model names genes by KEGG entries, such as bbro:BAU06_00505. These are probably homologs, not this organism's own genes.

reaction | equation | compartment | EC | gene rule | PMID
N-Succinyl-L-2,6-Diaminoheptanedioate:2-Oxoglutarate Amino-Transferase | N-Succinyl-L-2,6-diaminopimelate + 2-Oxoglutarate ⇌ N-Succinyl-L-2-amino-6-oxopimelate + L-Glutamate | cytosol | 2.6.1.17 | bbro:BAU06_00505 or bbro:BAU06_16165 | -
2-Aminoadipic Aminotransferase | L-2-Aminoadipate + 2-Oxoglutarate ⇌ 2-Oxoadipate + L-Glutamate | cytosol | 2.6.1.39 | abac:LuPra_01103 or bbro:BAU06_25080 or sti:Sthe_2225 or pft:JBW_04222 or kbs:EPA93_25850 or ctm:Cabther_A1999 or bbro:BAU06_24350 or sus:Acid_0291 | -
Succinyl-Coa:2,3,4,5-Tetrahydropyridine-2,6-Dicarboxylate N-Succinyltransferase | H2O + Succinyl-CoA + tetrahydrodipicolinate ⇌ N-Succinyl-L-2-amino-6-oxopimelate + CoA | cytosol | 2.3.1.117 | sper:EW093_11820 or bbro:BAU06_16170 | -
N-Succinyl-LL-2,6-diaminoheptanedioate amidohydrolase | N-Succinyl-L-2,6-diaminopimelate + H2O ⇌ LL-2,6-Diaminopimelate + Succinate | cytosol | 3.5.1.18 | abri:DFR85_12580 or rgi:RGI145_19950 or mhi:Mhar_1891 or aoi:AORI_5316 or bbro:BAU06_16175 or bbro:BAU06_13970 or ssa:SSA_0589 | -
Ll-Dap Aminotransferase | 2-Oxoglutarate + LL-2,6-Diaminopimelate → tetrahydrodipicolinate + H2O + L-Glutamate + H+ | cytosol | 2.6.1.83 | riv:Riv7116_6648 | -
(S)-2,3,4,5-tetrahydropyridine-2,6-dicarboxylate:NAD(P)+ oxidoreductase | NAD + tetrahydrodipicolinate ⇌ Dihydrodipicolinate + NADH + H+ | cytosol | 1.3.1.26 | bbro:BAU06_05860 | -
(S)-2,3,4,5-tetrahydropyridine-2,6-dicarboxylate:NAD(P)+ oxidoreductase | NADP + tetrahydrodipicolinate ⇌ NADPH + H+ + Dihydrodipicolinate | cytosol | 1.3.1.26 | bbro:BAU06_05860 | -
DAPE | LL-2,6-Diaminopimelate ⇌ meso-2,6-Diaminopimelate | cytosol | 5.1.1.7 | bbro:BAU06_24525 | -
Udp-N-Acetylmuramoyl-L-Alanyl-D-Glutamate:(L)-Meso-2,6-Diaminoheptanedioate Gamma-Ligase (Adp-Forming) | ATP + meso-2,6-Diaminopimelate + UDP-N-acetylmuramoyl-L-alanyl-D-glutamate → UDP-N-acetylmuramoyl-L-alanyl-D-gamma-glutamyl-meso-2-6-diaminopimelate + ADP + Phosphate + H+ | cytosol | 6.3.2.13 | bbro:BAU06_20415 | -
UDP-N-acetylmuramoyl-L-alanyl-D-glutamyl-meso-2,6-diaminopimeloyl-D-alanyl-D-alanine synthetase | UDP-N-acetylmuramoyl-L-alanyl-D-gamma-glutamyl-meso-2-6-diaminopimelate + ATP + Ala-Ala ⇌ UDP-N-acetylmuramoyl-L-alanyl-D-glutamyl-6-carboxy-L-lysyl-D-alanyl- D-alanine + ADP + Phosphate + H+ | cytosol | 6.3.2.10, 6.3.2.15 | net:Neut_0908 or halk:CUU95_12670 or hmo:HM1_1592 or bbro:BAU06_20415 | -
DAP-decarboxylase | H+ + meso-2,6-Diaminopimelate → CO2 + L-Lysine | cytosol | 4.1.1.20 | bbro:BAU06_25380 | -

Genes: bbro:BAU06_00505, bbro:BAU06_16165, abac:LuPra_01103, bbro:BAU06_25080, sti:Sthe_2225, pft:JBW_04222, kbs:EPA93_25850, ctm:Cabther_A1999, bbro:BAU06_24350, sus:Acid_0291, abri:DFR85_12580, rgi:RGI145_19950, mhi:Mhar_1891, aoi:AORI_5316, bbro:BAU06_16175, bbro:BAU06_13970, ssa:SSA_0589, net:Neut_0908, halk:CUU95_12670, hmo:HM1_1592, bbro:BAU06_20415, riv:Riv7116_6648, bbro:BAU06_05860, bbro:BAU06_24525, sper:EW093_11820, bbro:BAU06_16170, bbro:BAU06_25380